A KEGG organism pathway
Organism: Leifsonia sp. McL0608 (Prokaryotes > Bacteria > Actinomycetota > Leifsonia)
The steps and any description are KEGG's general ones. This genome's genes are matched to them by orthology.
Only part of this genome's gene assignments is listed here.

Reactions:
L-Methionine => S-Adenosyl-L-methionine. Orthophosphate + Diphosphate + S-Adenosyl-L-methionine <=> ATP + L-Methionine + H2O (R00177, EC 2.5.1.6). Catalysed by S-adenosylmethionine synthetase: metK (AAYO93_09015).

The pathway described above: Cysteine and methionine metabolism - Leifsonia sp. McL0608
KEGG pathway leil00270
Class: Metabolism > Amino acid metabolism
